Vitamin B2 metabolism in Prevotella enoeca JCM 12259
Subsystem of AGORA 1.03 Prevotella enoeca JCM 12259, a genome-scale metabolic model of Prevotella enoeca JCM 12259. It holds 13 reactions and 15 genes.

1. 3,4-Dihydroxy-2-butanone-4-phosphate synthase (DB4PS), EC 4.1.99.12
   D-ribulose 5-phosphate(2-) => 3,4-dihydroxy-2-butanone 4-phosphate + Formate + H+  (cytosol)
   Genes: g.242258.CDS.141 and g.242258.CDS.141

2. riboflavin synthase (RBFSa), EC 2.5.1.78, 2.5.1.9
   4-(1-D-Ribitylamino)-5-aminouracil + 3,4-dihydroxy-2-butanone 4-phosphate => 6,7-Dimethyl-8-(1-D-ribityl)lumazine + 2 H2O + phosphate  (cytosol)
   Genes: g.242258.CDS.1380

3. riboflavin synthase (RBFSb), EC 2.5.1.9
   2 6,7-Dimethyl-8-(1-D-ribityl)lumazine => 4-(1-D-Ribitylamino)-5-aminouracil + Riboflavin  (cytosol)
   Genes: g.242258.CDS.2284

4. flavin reductase (NAD) (FLVRx), EC 1.5.1.36, 1.5.1.41
   H+ + NADH + Riboflavin => NAD+ + Reduced riboflavin  (cytosol)
   Genes: g.242258.CDS.90 or g.242258.CDS.420

5. Riboflavin Kinase (RBFK), EC 2.7.1.26
   ATP + Riboflavin => ADP + FMN + H+  (cytosol)
   Genes: g.242258.CDS.765 and g.242258.CDS.765

6. FMN Adenylyltransferase (FMNAT), EC 2.7.7.2
   ATP + FMN + H+ => FAD + Diphosphate  (cytosol)
   Genes: g.242258.CDS.765 and g.242258.CDS.765

7. Ferroxidase (FERO), EC 1.16.3.1
   4 Fe2+ + 4 H+ + O2 => 4 Fe3+ + 2 H2O  (cytosol)
   Genes: g.242258.CDS.169

8. GTP cyclohydrolase II (GTPCII)
   GTP + 3 H2O => 2,5-Diamino-6-hydroxy-4-(5-phosphoribosylamino)-pyrimidine + Formate + 2 H+ + Diphosphate  (cytosol)
   Genes: g.242258.CDS.141

9. diaminohydroxyphosphoribosylaminopyrimidine deaminase (DHPPDA)
   2,5-Diamino-6-hydroxy-4-(5-phosphoribosylamino)-pyrimidine + H2O + H+ => 5-Amino-6-(5-phosphoribosylamino)uracil + Ammonium  (cytosol)
   Genes: (g.242258.CDS.373 and g.242258.CDS.373) or g.242258.CDS.740

10. 5-amino-6-(5-phosphoribosylamino)uracil reductase (APRAUR), EC 1.1.1.193
   5-Amino-6-(5-phosphoribosylamino)uracil + H+ + NADPH => 5-Amino-6-(5-phosphoribitylamino)uracil + NADP+  (cytosol)
   Genes: g.242258.CDS.373 or g.242258.CDS.373

11. pyrimidine phosphatase (PMDPHT), EC 3.1.3.-, 3.1.3.104
   5-Amino-6-(5-phosphoribitylamino)uracil + H2O => 4-(1-D-Ribitylamino)-5-aminouracil + phosphate  (cytosol)
   Genes: unknown gene

12. GTP diphosphokinase (GTPDPK), EC 2.7.6.5
   ATP + GTP => AMP + Guanosine 3-diphosphate 5-triphosphate + H+  (cytosol)
   Genes: g.242258.CDS.2232 or (g.242258.CDS.2359 or g.242258.CDS.2165)

13. 5-Nucleotidase (dTMP) (NTD5_a), EC 3.1.3.35, 3.1.3.5, 3.1.3.89
   H2O + NMN => phosphate + N-Ribosylnicotinamide  (cytosol)
   Genes: g.242258.CDS.1115 or g.242258.CDS.2153 or g.242258.CDS.1435